# Cardiolipin Biosynthesis CL(8:0/12:0/14:0/i-22:0) (SMP0668048)

Organism: Rattus norvegicus
Category: Metabolite Pathway / Metabolic
Propagated by homology from SMP0227073

## Summary
Cardiolipin (CL) is an important component of the inner mitochondrial membrane where it constitutes about 20% of the total lipid composition. It is essential for the optimal function of numerous enzymes that are involved in mitochondrial energy metabolism (Wikipedia). Cardiolipin biosynthesis occurs mainly in the mitochondria, but there also exists an alternative synthesis route for CDP-diacylglycerol that takes place in the endoplasmic reticulum. This second route may supplement this pathway. All membrane-localized enzymes are coloured dark green in the image. First, dihydroxyacetone phosphate (or glycerone phosphate) from glycolysis is used by the cytosolic enzyme glycerol-3-phosphate dehydrogenase [NAD(+)] to synthesize sn-glycerol 3-phosphate. Second, the mitochondrial outer membrane enzyme glycerol-3-phosphate acyltransferase esterifies an acyl-group to the sn-1 position of sn-glycerol 3-phosphate to form 1-acyl-sn-glycerol 3-phosphate (lysophosphatidic acid or LPA). Third, the enzyme 1-acyl-sn-glycerol-3-phosphate acyltransferase converts LPA into phosphatidic acid (PA or 1,2-diacyl-sn-glycerol 3-phosphate) by esterifying an acyl-group to the sn-2 position of the glycerol backbone. PA is then transferred to the inner mitochondrial membrane to continue cardiolipin synthesis. Fourth, magnesium-dependent phosphatidate cytidylyltransferase catalyzes the conversion of PA into CDP-diacylglycerol. Fifth, CDP-diacylglycerol--glycerol-3-phosphate 3-phosphatidyltransferase synthesizes phosphatidylglycerophosphate (PGP). Sixth, phosphatidylglycerophosphatase and protein-tyrosine phosphatase dephosphorylates PGP to form phosphatidylglycerol (PG). Last, cardiolipin synthase catalyzes the synthesis of cardiolipin by transferring a phosphatidyl group from a second CDP-diacylglycerol to PG. It requires a divalent metal cation cofactor.

## References
PMID 15057822, PMID 22673903, PMID 15489334, PMID 15632090